One subsystem of Path2Models BMID000000140532, a genome-scale metabolic model of Beijerinckia indica subsp. indica (strain ATCC 9039 / DSM 1715 / NCIB 8712): 1 reaction and 5 genes.
The model assigns no subsystems; reactions are grouped by the KEGG pathway of their KEGG reaction, so a group may be only a fragment of its pathway. Arrows are two-way because the pipeline did not curate directions.

1. Acetyl-CoA:carbon-dioxide ligase (ADP-forming), EC 6.4.1.2
   H(+) + malonyl-CoA(5-) + ADP + phosphate ⇌ acetyl-CoA(4-) + ATP + bicarbonate  (intracellular)
   Genes: Bind_1338 or Bind_1339 or Bind_1987 or Bind_2918 or Bind_3891

Subsystem: Aflatoxin biosynthesis